AAA041L13Balanced (celawson87/reverseEcology): Proteorhodopsin|Polyprenyl Diphosphate Biosynthesis
Organism: an organism or community that the file does not name
4 reactions and 2 genes.

reaction | equation | compartment | EC | gene rule | PMID
rxn12008 | Farnesylfarnesylgeraniol + PPi -> Isopentenyldiphosphate + all-trans-Heptaprenyl diphosphate | cytoplasm | 2.5.1.- | kb|g.236169.CDS.580 or kb|g.236169.CDS.1169 | -
rxn03892: PPTT | Isopentenyldiphosphate + pendp -> PPi + all-trans-Hexaprenyl diphosphate | cytoplasm | 2.5.1.33 | kb|g.236169.CDS.580 or kb|g.236169.CDS.1169 | -
rxn03891: trans-hexaprenyltranstransferase | Isopentenyldiphosphate + all-trans-Hexaprenyl diphosphate -> all-trans-Heptaprenyl diphosphate + PPi | cytoplasm | 2.5.1.30 | kb|g.236169.CDS.580 or kb|g.236169.CDS.1169 | -
rxn05287: GGTT | Isopentenyldiphosphate + Geranylgeranyl diphosphate -> PPi + pendp | cytoplasm | 2.5.1.81 | kb|g.236169.CDS.580 or kb|g.236169.CDS.1169 | -